# Nonribosomal peptide structures - Lactiplantibacillus plantarum subsp. plantarum P-8
KEGG pathway lpr01054
Organism: Lactiplantibacillus plantarum subsp. plantarum P-8 (Prokaryotes > Bacteria > Bacilli > Lactiplantibacillus)
Derived from the reference map by orthology, which does not show that the pathway is active here.
Class: Metabolism > Metabolism of terpenoids and polyketides

Genes
- LBP_cg1152: Aspartate racemase [K01779; EC 5.1.1.13]
